Cardiolipin Biosynthesis CL(15:0/i-15:0/18:0/22:0) (SMP0300922)

Organism: Mus musculus
Category: Metabolite Pathway / Metabolic

Reactions among these elements
1. Dihydroxyacetone phosphate + NADH => Glycerol 3-phosphate + NAD; enzyme: Glycerol-3-phosphate dehydrogenase [NAD(+)], cytoplasmic (Gpd1)
2. CDP-DG(15:0/15:0) + Glycerol 3-phosphate => PGP(15:0/15:0) + Cytidine monophosphate; enzyme: CDP-diacylglycerol--glycerol-3-phosphate 3-phosphatidyltransferase, mitochondrial

Proteins
Glycerol-3-phosphate dehydrogenase [NAD(+)], cytoplasmic (Gpd1, P13707); Glycerol-3-phosphate dehydrogenase [NAD(+)], cytoplasmic (Gpd1, Q5DTS5); 1-Acyl-sn-glycerol-3-phosphate acyltransferase epsilon (Agpat5, Q9D1E8); 1-acyl-sn-glycerol-3-phosphate acyltransferase epsilon (Agpat5, Q8CGN6); Phosphatidate cytidylyltransferase 2 (Cds2, Q99L43); Phosphatidate cytidylyltransferase 2 (Cds2, Q6NSU1); CDP-diacylglycerol--glycerol-3-phosphate 3-phosphatidyltransferase, mitochondrial (Pgs1, Q8BHF7); CDP-diacylglycerol--glycerol-3-phosphate 3-phosphatidyltransferase, mitochondrial (Pgs1, Q8R4R7); Phosphatidylglycerophosphatase and protein-tyrosine phosphatase 1 (Ptpmt1, Q66GT5); Phosphatidylglycerophosphatase and protein-tyrosine phosphatase 1 (Ptpmt1, Q9D622); Glycerol-3-phosphate acyltransferase; Cardiolipin synthase

Genes in the diagram
Gpam, Crls1

Metabolites
CDP-DG(15:0/15:0); Coenzyme A; Cytidine monophosphate; Cytidine triphosphate; Dihydroxyacetone phosphate; Glycerol 3-phosphate; Hydrogen Ion; LysoPA(15:0/0:0); NAD; NADH; Oleoyl-CoA; PA(15:0/15:0); PG(16:0/16:0); PGP(15:0/15:0); Phosphate; Pyrophosphate; Tetradecanoyl-CoA ; Water

Description
Cardiolipin (CL) is an important component of the inner mitochondrial membrane where it constitutes about 20% of the total lipid composition. It is essential for the optimal function of numerous enzymes that are involved in mitochondrial energy metabolism (Wikipedia). Cardiolipin biosynthesis occurs mainly in the mitochondria, but there also exists an alternative synthesis route for CDP-diacylglycerol that takes place in the endoplasmic reticulum. This second route may supplement this pathway. All membrane-localized enzymes are coloured dark green in the image. First, dihydroxyacetone phosphate (or glycerone phosphate) from glycolysis is used by the cytosolic enzyme glycerol-3-phosphate dehydrogenase [NAD(+)] to synthesize sn-glycerol 3-phosphate. Second, the mitochondrial outer membrane enzyme glycerol-3-phosphate acyltransferase esterifies an acyl-group to the sn-1 position of sn-glycerol 3-phosphate to form 1-acyl-sn-glycerol 3-phosphate (lysophosphatidic acid or LPA). Third, the enzyme 1-acyl-sn-glycerol-3-phosphate acyltransferase converts LPA into phosphatidic acid (PA or 1,2-diacyl-sn-glycerol 3-phosphate) by esterifying an acyl-group to the sn-2 position of the glycerol backbone. PA is then transferred to the inner mitochondrial membrane to continue cardiolipin synthesis. Fourth, magnesium-dependent phosphatidate cytidylyltransferase catalyzes the conversion of PA into CDP-diacylglycerol. Fifth, CDP-diacylglycerol--glycerol-3-phosphate 3-phosphatidyltransferase synthesizes phosphatidylglycerophosphate (PGP). Sixth, phosphatidylglycerophosphatase and protein-tyrosine phosphatase dephosphorylates PGP to form phosphatidylglycerol (PG). Last, cardiolipin synthase catalyzes the synthesis of cardiolipin by transferring a phosphatidyl group from a second CDP-diacylglycerol to PG. It requires a divalent metal cation cofactor.

References
PMID 3027100, PMID 3755721, PMID 3015943, PMID 1721057, PMID 16682971, PMID 16141072